One subsystem of AGORA2 Pseudomonas aeruginosa AH16, a genome-scale metabolic model of Pseudomonas aeruginosa AH16, version 2.01: 3 reactions and 2 genes.
Reactions are grouped by the subsystem they have in other AGORA2 strains.

1. magnesium-protoporphyrin-IX 13-monomethyl ester,NADPH:oxygen oxidoreductase (hydroxylating)
   proton + Mg-Protoporphyrin IX 13-monomethyl ester + Nicotinamide adenine dinucleotide phosphate - reduced + O2 => Water + 13(1)-Hydroxy-Mg-protoporphyrin IX 13-monomethyl ester + Nicotinamide adenine dinucleotide phosphate  (cytoplasm)
   Genes: WP_016851681.1 or WP_003087250.1

2. magnesium-protoporphyrin-IX 13-monomethyl ester,NADPH:oxygen oxidoreductase (hydroxylating)
   proton + 13(1)-Hydroxy-Mg-protoporphyrin IX 13-monomethyl ester + Nicotinamide adenine dinucleotide phosphate - reduced + O2 => 2 Water + Nicotinamide adenine dinucleotide phosphate + 13(1)-Oxo-Mg-protoporphyrin IX 13-monomethyl ester  (cytoplasm)
   Genes: WP_003087250.1 or WP_016851681.1

3. magnesium-protoporphyrin-IX 13-monomethyl ester,NADPH:oxygen oxidoreductase (hydroxylating)
   proton + Nicotinamide adenine dinucleotide phosphate - reduced + O2 + 13(1)-Oxo-Mg-protoporphyrin IX 13-monomethyl ester => Divinylprotochlorophyllide + 2 Water + Nicotinamide adenine dinucleotide phosphate  (cytoplasm)
   Genes: WP_016851681.1 or WP_003087250.1

Subsystem: Porphyrin and chlorophyll metabolism